Beta-alanine metabolism in Escherichia coli 99 1762
Subsystem of AGORA2 Escherichia coli 99 1762, a genome-scale metabolic model of Escherichia coli 99 1762, version 2.01. It holds 8 reactions and 18 genes.

1. Aminobutyraldehyde Dehydrogenase, EC 1.2.1.-, 1.2.1.19, 1.2.1.3
   4-Aminobutanal + Water + Nicotinamide adenine dinucleotide -> 4-Aminobutanoate + 2 proton + Nicotinamide adenine dinucleotide - reduced  (cytosol)
   Genes: (WP_000048659.1 or WP_001075665.1 or WP_000115947.1 or WP_000153502.1 or WP_001301920.1) or BC32_RS14635 or (BC32_RS04370 or WP_000799956.1) or BC32_RS14745

2. 4-Aminobutyraldehyde:nad[c]+ oxidoreductase, EC 1.2.1.3
   4-Aminobutanal + Water + Nicotinamide adenine dinucleotide phosphate <-> 4-Aminobutanoate + 2 proton + Nicotinamide adenine dinucleotide phosphate - reduced  (cytosol)
   Genes: WP_001301920.1 or WP_000153502.1 or WP_000115947.1 or WP_000048659.1 or WP_001075665.1

3. Aspartate 1-Decarboxylase, EC 4.1.1.11, 4.1.1.15
   L-aspartate + proton -> beta-alanine + Carbon dioxide  (cytosol)
   Genes: 1005435.3.384.peg

4. beta-Alanyl-N(pai)-methyl-L-histidine hydrolase
   Anserine + Water <-> 3-Methylhistidine + beta-alanine  (cytosol)
   Genes: WP_000444585.1

5. N-(D-1-carboxyethyl)-beta-alanine:NAD+ oxidoreductase(beta-alanine-forming)
   beta-Alanopine + Water + Nicotinamide adenine dinucleotide <-> beta-alanine + proton + Nicotinamide adenine dinucleotide - reduced + Pyruvate  (cytosol)
   Genes: WP_000624372.1 or BC32_RS22755

6. N-Acetyl-beta-alanine amidohydrolase
   Water + N-Acetyl-beta-alanine <-> Acetate + beta-alanine  (cytosol)
   Genes: WP_000271153.1 or BC32_RS19645 or WP_001301829.1

7. beta-Alanyl-CoA cmmonia-lyase
   beta-Alanyl-CoA <-> proton + Ammonium + acryloyl-CoA(4-)  (cytosol)
   Genes: BC32_RS00050 or WP_001230094.1

8. Beta-Aminopropion Aldehyde:NAD+ Oxidoreductase
   beta-Aminopropion aldehyde + Water + Nicotinamide adenine dinucleotide -> beta-alanine + 2 proton + Nicotinamide adenine dinucleotide - reduced  (cytosol)
   Genes: (WP_001075665.1 or WP_000048659.1 or WP_000115947.1 or WP_000153502.1 or WP_001301920.1) or BC32_RS14745